Fructose and mannose metabolism in Saccharomyces cerevisiae S288C
Subsystem of Model Exported from COBRA Toolbox (hongzhonglu/yeast_GEM_multi_omics_analysis), a genome-scale metabolic model of Saccharomyces cerevisiae S288C. It holds 9 reactions and 8 genes.

reaction | equation | compartment | EC | gene rule | PMID
mannose-1-phosphate guanylyltransferase | D-mannose 1-phosphate + GTP + H+ -> diphosphate + GDP-alpha-D-mannose | cytoplasm | - | PSA1 [YDL055C] | -
phosphomannomutase | D-mannose 1-phosphate <-> D-mannose 6-phosphate | cytoplasm | - | SEC53 [YFL045C] | -
mannose-6-phosphate isomerase | D-mannose 6-phosphate <-> D-fructose 6-phosphate | cytoplasm | - | PMI40 [YER003C] | -
fructose-1-phosphate kinase | ATP + D-fructose 1-phosphate -> ADP + D-fructose 1,6-bisphosphate + H+ | cytoplasm | - | - | -
2-O-(6-phospho-alpha-D-mannosyl)-D-glycerate 6-phosphomannohydrolase | H2O + 2-O-(6-phospho-alpha-D-mannosyl)-D-glycerate -> D-mannose 6-phosphate + D-Glycerate | cytoplasm | - | AMS1 [YGL156W] | -
Alpha-mannosidase (EC 3.2.1.24) (Alpha-D-mannoside mannohydrolase) | H2O + alpha-D-mannoside -> alpha-D-mannopyranose + non glycosylated sugar acceptor | cytoplasm | - | AMS1 [YGL156W] | -
ATP:D-fructose-6-phosphate 2-phosphotransferase | ATP + beta-D-Fructose 6-phosphate -> ADP + beta-D-fructose 2,6-bisphosphate + H+ | cytoplasm | - | YLR345W | -
fructose-2,6-bisphosphate 2-phosphatase | beta-D-fructose 2,6-bisphosphate + H2O -> D-fructose 6-phosphate + phosphate | cytoplasm | - | YLR345W or FBP26 [YJL155C] | -
D-glyceraldehyde kinase | ATP + D-glyceraldehyde -> ADP + glyceraldehyde 3-phosphate + H+ | cytoplasm | - | DAK1 [YML070W] or DAK2 [YFL053W] | -

Genes: YLR345W, FBP26, PSA1, PMI40, SEC53, AMS1, DAK1, DAK2